One subsystem of AGORA2 Pseudomonas aeruginosa MPAO1 P1, a genome-scale metabolic model of Pseudomonas aeruginosa MPAO1 P1, version 2.01: 17 reactions and 14 genes.
Reactions are grouped by the subsystem they have in other AGORA2 strains.

reaction | equation | compartment | EC | gene rule | PMID
1-deoxy-D-xylulose 5-phosphate synthase | Glyceraldehyde 3-phosphate + H+ + Pyruvate → CO2 + 1-deoxy-D-xylulose 5-phosphate | cytoplasm | 4.1.3.37 | 1131757.3.5511.peg | -
1-deoxy-D-xylulose reductoisomerase, reversible | 1-deoxy-D-xylulose 5-phosphate + H+ + NADPH ⇌ 2-C-methyl-D-erythritol 4-phosphate + NADP+ | cytoplasm | 1.1.1.267 | O1O_RS45210 or WP_003113864.1 | -
2-C-methyl-D-erythritol 4-phosphate cytidylyltransferase | 2-C-methyl-D-erythritol 4-phosphate + CTP + H+ → 4-(cytidine 5-diphospho)-2-C-methyl-D-erythritol + Diphosphate | cytoplasm | 2.7.7.60 | WP_003092359.1 or O1O_RS45295 | -
4-(cytidine 5-diphospho)-2-C-methyl-D-erythritol kinase | 4-(cytidine 5-diphospho)-2-C-methyl-D-erythritol + ATP → 2-phospho-4-(cytidine 5-diphospho)-2-C-methyl-D-erythritol + ADP + H+ | cytoplasm | 2.7.1.148 | O1O_RS54540 | -
2-C-methyl-D-erythritol 2,4-cyclodiphosphate synthase | 2-phospho-4-(cytidine 5-diphospho)-2-C-methyl-D-erythritol → 2-C-methyl-D-erythritol 2,4-cyclodiphosphate + CMP | cytoplasm | 4.6.1.12 | WP_003098560.1 or O1O_RS45325 | -
2C-methyl-D-erythritol 2,4 cyclodiphosphate dehydratase | 2-C-methyl-D-erythritol 2,4-cyclodiphosphate + NADH → 1-hydroxy-2-methyl-2-(E)-butenyl 4-diphosphate + H2O + NAD+ | cytoplasm | 1.17.7.1 | O1O_RS44435 | -
1-hydroxy-2-methyl-2-(E)-butenyl 4-diphosphate reductase (dmpp) | 1-hydroxy-2-methyl-2-(E)-butenyl 4-diphosphate + H+ + NADH → Dimethylallyl diphosphate + H2O + NAD+ | cytoplasm | 1.17.1.2 | O1O_RS35445 or WP_003112824.1 | -
Dimethylallyl-diphosphate:aspulvinone-E dimethylallyltransferase | Aspulvinone E + 2 Dimethylallyl diphosphate ⇌ Aspulvinone H + 2 Diphosphate | cytoplasm | - | O1O_RS51250 | -
4-hydroxy-3-methylbut-2-enyl diphosphate reductase (NADP), reversible | 1-hydroxy-2-methyl-2-(E)-butenyl 4-diphosphate + H+ + NADPH ⇌ Dimethylallyl diphosphate + H2O + NADP+ | cytoplasm | 1.17.1.2 | O1O_RS35445 or WP_003112824.1 | -
dimethylallyl-diphosphate:leachianone-G 2-dimethylallyltransferase | Dimethylallyl diphosphate + Leachianone G ⇌ Diphosphate + Sophoraflavanone G | cytoplasm | - | O1O_RS46185 | -
1-hydroxy-2-methyl-2-(E)-butenyl 4-diphosphate reductase (ipdp) | 1-hydroxy-2-methyl-2-(E)-butenyl 4-diphosphate + H+ + NADH → H2O + Isopentenyl diphosphate + NAD+ | cytoplasm | 1.17.1.2 | WP_003112824.1 or O1O_RS35445 | -
all-trans-Heptaprenyltransferase | all-trans-Heptaprenyl diphosphate + Isopentenyl diphosphate → all-trans-Octaprenyl diphosphate + Diphosphate | cytoplasm | 2.5.1.90 | - | -
trans-hexaprenyltranstransferase | all-trans-Hexaprenyl diphosphate + Isopentenyl diphosphate → all-trans-Heptaprenyl diphosphate + Diphosphate | cytoplasm | 2.5.1.30 | - | -
Hexaprenyl-pyrophosphate-synthase | Farnesyl diphosphate + 3 Isopentenyl diphosphate → all-trans-Hexaprenyl diphosphate + 3 Diphosphate | cytoplasm | 2.5.1.83 | - | -
isopentenyl-diphosphateNAD(P)+ oxidoreductase | 1-hydroxy-2-methyl-2-(E)-butenyl 4-diphosphate + H+ + NADPH → H2O + Isopentenyl diphosphate + NADP+ | cytoplasm | 1.17.1.2 | WP_003112824.1 or O1O_RS35445 | -
S-prenyl-L-cysteine:oxygen oxidoreductase | H2O + O2 + Prenyl-L-cysteine → L-cysteine + Hydrogen peroxide + Prenal | cytoplasm | - | WP_003095789.1 | -
solanesyl-diphosphate:4-hydroxybenzoate nonaprenyltransferase | 4-hydroxybenzoate + all-trans-Nonaprenyl diphosphate; solanesyl diphosphate ⇌ Nonaprenyl-4-hydroxybenzoate + Diphosphate | cytoplasm | - | O1O_RS51250 | -

Genes: O1O_RS54540, O1O_RS51250, O1O_RS35445, WP_003112824.1, O1O_RS45210, WP_003113864.1, 1131757.3.5511.peg, O1O_RS46185, O1O_RS44435, WP_003098560.1, O1O_RS45325, WP_003092359.1, O1O_RS45295, WP_003095789.1

Subsystem: Terpenoid backbone biosynthesis